blankName (saracardoso/Metabolic_Models): Sphingolipid metabolism
Organism: Homo sapiens
120 reactions and 134 genes.

reaction | equation | compartment | EC | gene rule | PMID
MAR00738 | H+ + palmitoyl-CoA + serine => 3-dehydrosphinganine + CO2 + CoA | cytosol | 2.3.1.50 | SPTLC1 and SPTLC2 and SPTLC3 | 17023427, 9363775, 17331073, 11242114, 10722674, 12704216, 1317856
MAR00741 | 3-dehydrosphinganine + H+ + NADPH => NADP+ + sphinganine | cytosol | 1.1.1.102 | KDSR | 15328338, 1317856
MAR00744 | ATP + sphinganine => ADP + H+ + sphinganine-1-phosphate | cytosol | 2.7.1.91 | SPHK2 or DBP or SPHK1 | 10947957, 10751414, 10802064, 11410609, 2061324
MAR00746 | H2O + sphinganine-1-phosphate => Pi + sphinganine | cytosol | 3.1.3.4 | PLPP1 or LPIN2 or LPIN3 or LPIN1 or PLPP2 or PLPP3 | 12411432, 12815058, 7575445 Closed in the default model.
MAR00750 | sphinganine + acyl-CoA pool => CoA + dihydroceramide pool + H+ | cytosol | 2.3.1.24 | CERS4 or CERS5 or CERS2 or CERS3 or CERS6 or CERS1 | 16793762, 16100120, 18165233, 1317856, 9655376 Closed in the default model.
MAR00753 | dihydroceramide pool + H2O <=> sphinganine + fatty acid pool | cytosol | 3.5.1.23 | ACER3 or ASAH1 or ACER1 or ACER2 or ASAH2 | 12133002, 4475632, 5810070
MAR00754 | dihydroceramide pool + H+ + NADPH + O2 => ceramide pool + 2 H2O + NADP+ | cytosol | 1.14.-.- | DEGS1 or DEGS2 | 11937514, 9188692, 16137923, 9312549, 9677340, 8449895, 10880336, 10722759, 11937514, 8449895, 11937514, 10722759, 11937514, 8449895, 10880336, 10722759, 10880336
MAR00736 | ceramide pool + PC-LD pool => 1,2-diacylglycerol-LD-PC pool + SM pool | cytosol | 2.7.8.27 | SGMS2 or SGMS1 | 17449912, 14685263, 19233134, 4339164, 4817756, 17982138
MAR00795 | H2O + SM pool => ceramide pool + H+ + phosphocholine | cytosol | 3.1.4.12 | SMPD3 or SMPD2 or SMPD4 or SMPD1 or ENPP7 | 10823942, 12885774, 37279 Closed in the default model.
MAR00758 | ceramide pool + CoA + H+ => sphingosine + acyl-CoA pool | cytosol | 2.3.1.24 | CERS4 or CERS5 or CERS2 or CERS3 or CERS6 or CERS1 | 17713573, 1317856, 9655376
MAR00773 | ATP + sphingosine => ADP + H+ + sphingosine-1-phosphate | cytosol | 2.7.1.91 | SPHK2 or DBP or SPHK1 | 10947957, 10751414, 10802064, 11410609, 2061324
MAR00775 | H2O + sphingosine-1-phosphate => Pi + sphingosine | cytosol | 3.1.3.4 | PLPP1 or LPIN2 or LPIN3 or LPIN1 or PLPP2 or PLPP3 | 9705349 Closed in the default model.
MAR00779 | sphingosine-1-phosphate => ethanolamine-phosphate + hexadecenal | cytosol | 4.1.2.27 | SGPL1 | 18558101, 11018465, 2061324, 5432798 Closed in the default model.
MAR00748 | ethanolamine-phosphate + hexadecanal => sphinganine-1-phosphate | cytosol | 4.1.2.27 | SGPL1 | 8558101, 11018465, 2061324, 5432798 Closed in the default model.
MAR00781 | H+ + hexadecenal + NADPH => hexadecanal + NADP+ | cytosol | 1.3.1.27 | - | - Closed in the default model.
MAR00760 | ATP + ceramide pool => ADP + ceramide-1P pool + H+ | cytosol | 2.7.1.138 | CERK | 11956206 Closed in the default model.
MAR00767 | ceramide-1P pool + H2O => ceramide pool + Pi | cytosol | 3.1.3.4 | PLPP1 or LPIN2 or PLPPR2 or PLPPR4 or PLPPR3 or LPIN3 or LPIN1 or PLPP2 or PLPP5 or PLPP3 or PLPP4 | 8403799 Closed in the default model.
MAR00761 | ceramide pool + UDP-glucose => glucosylceramide pool + H+ + UDP | cytosol | 2.4.1.80 | UGCG | 10856719
MAR00762 | glucosylceramide pool + H2O => ceramide pool + glucose | cytosol | 3.2.1.45 | GBA2 or GBA1 or GBA3 | 12133002, 4475632, 5810070 Closed in the default model.
MAR12040: Ceramide Diffusion | ceramide pool [extracellular] <=> ceramide pool [cytosol] | several | - | - | -
MAR08245 | H2O + SM pool => sphingosylphosphorylcholine + fatty acid pool | cytosol | - | - | - Closed in the default model.
MAR08246 | H2O + sphingosylphosphorylcholine => H+ + phosphocholine + sphingosine | cytosol | 3.1.4.12 | SMPD3 or SMPD2 or SMPD4 or SMPD1 or ENPP7 | - Closed in the default model.
MAR08219 | dihydroceramide pool + NADP+ => ceramide pool + H+ + NADPH | cytosol | - | DEGS1 or DEGS2 | - Closed in the default model.
MAR08220 | dihydroceramide pool + FAD => ceramide pool + FADH2 | cytosol | - | DEGS1 or DEGS2 | - Closed in the default model.
MAR03238: RE2675C | dihydroceramide pool + H+ + NADH + O2 => ceramide pool + 2 H2O + NAD+ | cytosol | - | - | 10722759, 10880336, 11937514, 8449895 Closed in the default model.
MAR00763 | CDP-choline + ceramide pool => CMP + H+ + SM pool | endoplasmic reticulum | 2.7.8.3 | - | 10856719, 13610834 Closed in the default model.
MAR00783 | H2O + sphingosine-1-phosphate => Pi + sphingosine | extracellular | 3.1.3.4 | PLPP1 or PLPP2 or PLPP3 | 9705349 Closed in the default model.
MAR08147 | glucosylceramide pool + UDP-galactose => H+ + LacCer pool + UDP | Golgi apparatus | 2.4.1.- | B3GNT3 | - Closed in the default model.
MAR08148 | LacCer pool + UDP-galactose => globotriaosylceramide + H+ + UDP | Golgi apparatus | 2.4.1.228 | A4GALT | -
MAR08149 | globotriaosylceramide + UDP-N-acetyl-D-galactosamine => globoside + H+ + UDP | Golgi apparatus | 2.4.1.79 | B3GALNT1 | -
MAR08150 | globoside + UDP-galactose => galactosylgloboside + H+ + UDP | Golgi apparatus | 2.4.1.- | B3GALT5 | - Closed in the default model.
MAR08151 | galactosylgloboside + UDP-N-acetylglucosamine => glcnac-gal-globoside + H+ + UDP | Golgi apparatus | 2.4.1.- | B3GNT3 | - Closed in the default model.
MAR08152 | glcnac-gal-globoside + UDP-galactose => gal-glcnac-gal-globoside + H+ + UDP | Golgi apparatus | 2.4.1.- | B3GNT3 | - Closed in the default model.
MAR08155 | CMP-N-acetylneuraminate + galactosylgloboside => CMP + H+ + sialyl-galactosylgloboside | Golgi apparatus | 2.4.99.4 | ST3GAL1 or ST3GAL4 or ST3GAL2 | - Closed in the default model.
MAR08156 | CMP-N-acetylneuraminate + sialyl-galactosylgloboside => CMP + H+ + sialyl(1,3)-sialyl(2,6)-galactosylgloboside | Golgi apparatus | 2.4.99.- | ST6GALNAC2 | - Closed in the default model.
MAR08159 | CMP-N-acetylneuraminate + sialyl-galactosylgloboside => CMP + H+ + sialyl(2,3)-sialyl(2,6)-galactosylgloboside | Golgi apparatus | 2.4.99.- | ST6GALNAC2 | - Closed in the default model.
MAR08162 | CMP-N-acetylneuraminate + sialyl-galactosylgloboside => CMP + disialylgalactosylgloboside + H+ | Golgi apparatus | 2.4.99.8 | ST8SIA1 | - Closed in the default model.
MAR08221 | galactosylgloboside + GDP-L-fucose => fucosyl-galactosylgloboside + GDP + H+ | Golgi apparatus | 2.4.1.69 | FUT1 or FUT2 | - Closed in the default model.
MAR08194 | globoside + N-acetylgalactosamine => beta-GalNAc-globoside + H2O | Golgi apparatus | 2.4.1.- | B3GNT3 | - Closed in the default model.
MAR08198 | globoside + UDP-N-acetyl-D-galactosamine => alpha-GalNAc-globoside + H+ + UDP | Golgi apparatus | 2.4.1.88 | GBGT1 | -
MAR08249 | globotriaosylceramide + UDP-galactose => galthcrm heparan sulfate + H+ + UDP | Golgi apparatus | 2.4.1.- | B3GNT3 | - Closed in the default model.
MAR08250 | galthcrm heparan sulfate + UDP-galactose => galgalthcrm heparan sulfate + H+ + UDP | Golgi apparatus | 2.4.1.- | B3GNT3 | - Closed in the default model.
MAR08251 | galgalthcrm heparan sulfate + UDP-galactose => galgalgalthcrm heparan sulfate + H+ + UDP | Golgi apparatus | 2.4.1.- | B3GNT3 | - Closed in the default model.
MAR08165 | LacCer pool + UDP-N-acetyl-D-galactosamine => GA2 + H+ + UDP | Golgi apparatus | 2.4.1.92 | B4GALNT1 | - Closed in the default model.
MAR08166 | GA2 + UDP-galactose => GA1 + H+ + UDP | Golgi apparatus | 2.4.1.62 | B3GALT4 | -
MAR08167 | CMP-N-acetylneuraminate + GA1 => CMP + GM1b + H+ | Golgi apparatus | 2.4.99.4 | ST3GAL1 or ST3GAL4 or ST3GAL2 | -
MAR08168 | CMP-N-acetylneuraminate + GM1b => CMP + GD1alpha + H+ | Golgi apparatus | 2.4.99.-, 2.4.99.7 | ST6GALNAC5 or ST6GALNAC4 or ST6GALNAC6 or ST6GALNAC3 | - Closed in the default model.
MAR08169 | CMP-N-acetylneuraminate + GD1alpha => CMP + GT1aalpha + H+ | Golgi apparatus | 2.4.99.- | ST6GALNAC2 | - Closed in the default model.
MAR08170 | CMP-N-acetylneuraminate + GT1aalpha => CMP + GQ1balpha + H+ | Golgi apparatus | 2.4.99.- | ST6GALNAC2 | - Closed in the default model.
MAR08171 | CMP-N-acetylneuraminate + GM1b => CMP + GD1c + H+ | Golgi apparatus | 2.4.99.- | ST8SIA5 | 9199191
MAR08172 | CMP-N-acetylneuraminate + GA2 => CMP + GM2alpha + H+ | Golgi apparatus | 2.4.99.- | ST6GALNAC2 | - Closed in the default model.
MAR08173 | GM2alpha + UDP-galactose => GM1alpha + H+ + UDP | Golgi apparatus | 2.4.1.- | B3GNT3 | - Closed in the default model.
MAR08174 | CMP-N-acetylneuraminate + GM1alpha => CMP + GD1beta + H+ | Golgi apparatus | 2.4.99.- | ST6GALNAC2 | - Closed in the default model.
MAR08184 | CMP-N-acetylneuraminate + LacCer pool => CMP + GM3 + H+ | Golgi apparatus | 2.4.99.9 | ST3GAL5 | -
MAR08179 | CMP-N-acetylneuraminate + GM3 => CMP + GD3 + H+ | Golgi apparatus | - | ST8SIA1 | -
MAR08180 | CMP-N-acetylneuraminate + GD3 => CMP + GT3 + H+ | Golgi apparatus | 2.4.99.- | ST8SIA5 | 9199191
MAR08192 | GT3 + UDP-N-acetyl-D-galactosamine => GT2 + H+ + UDP | Golgi apparatus | 2.4.1.92 | B4GALNT1 | -
MAR08187 | GT2 + UDP-galactose => GT1c + H+ + UDP | Golgi apparatus | 2.4.1.62 | B3GALT4 | -
MAR08176 | CMP-N-acetylneuraminate + GT1c => CMP + GQ1c + H+ | Golgi apparatus | 2.4.99.- | ST6GALNAC2 | -
MAR08177 | CMP-N-acetylneuraminate + GQ1c => CMP + GP1c + H+ | Golgi apparatus | 2.4.99.- | ST8SIA5 | 1606358 Closed in the default model.
MAR08183 | CMP-N-acetylneuraminate + GQ1c => CMP + GP1calpha + H+ | Golgi apparatus | 2.4.99.- | ST8SIA5 | -
MAR08228 | acetyl-CoA + GT3 => 9-O-acetylated-GT3 + CoA | Golgi apparatus | - | SLC33A1 | -
MAR08191 | GD3 + UDP-N-acetyl-D-galactosamine => GD2 + H+ + UDP | Golgi apparatus | 2.4.1.92 | B4GALNT1 | -
MAR08186 | GD2 + UDP-galactose => GD1b + H+ + UDP | Golgi apparatus | 2.4.1.62 | B3GALT4 | -
MAR08189 | CMP-N-acetylneuraminate + GD1b => CMP + GT1b + H+ | Golgi apparatus | 2.4.99.4 | ST3GAL1 or ST3GAL4 or ST3GAL2 | -
MAR08178 | CMP-N-acetylneuraminate + GT1b => CMP + GQ1balpha + H+ | Golgi apparatus | 2.4.99.- | ST6GALNAC6 | - Closed in the default model.
MAR08181 | CMP-N-acetylneuraminate + GT1b => CMP + GQ1b + H+ | Golgi apparatus | 2.4.99.- | ST8SIA5 | 9199191
MAR08226 | acetyl-CoA + GD3 => 9-O-acetylated-GD3 + CoA | Golgi apparatus | - | SLC33A1 | -
MAR08190 | GM3 + UDP-N-acetyl-D-galactosamine => GM2 + H+ + UDP | Golgi apparatus | 2.4.1.92 | B4GALNT1 | - Closed in the default model.
MAR08185 | GM2 + UDP-galactose => GM1 + H+ + UDP | Golgi apparatus | 2.4.1.62 | B3GALT4 | -
MAR08188 | CMP-N-acetylneuraminate + GM1 => CMP + GD1a + H+ | Golgi apparatus | 2.4.99.4 | ST3GAL1 or ST3GAL4 or ST3GAL2 | -
MAR08175 | CMP-N-acetylneuraminate + GD1a => CMP + GT1aalpha + H+ | Golgi apparatus | 2.4.99.- | ST6GALNAC6 | - Closed in the default model.
MAR08182 | CMP-N-acetylneuraminate + GD1a => CMP + GT1a + H+ | Golgi apparatus | 2.4.99.- | ST8SIA5 | 9199191 Closed in the default model.
MAR08197 | beta-GalNAc-globoside + H+ + UDP => globoside + UDP-N-acetyl-D-galactosamine | lysosome | - | - | - Closed in the default model.
MAR08201 | alpha-GalNAc-globoside + H+ + UDP => globoside + UDP-N-acetyl-D-galactosamine | lysosome | 3.2.1.49 | NAGA | -
MAR00786 | H2O + LacCer pool => galactose + glucosylceramide pool | lysosome | 3.2.1.23 | LCT and GLB1L and GLB1 and TMPPE | - Closed in the default model.
MAR08206 | D-galactosyl-N-acylsphingosine + PAPS => H+ + PAP + sulfatide galactocerebroside | Golgi apparatus | 2.8.2.11 | GAL3ST1 | -
MAR08209 | H2O + sulfatide galactocerebroside => D-galactosyl-N-acylsphingosine + H+ + sulfate | lysosome | - | ARSA | -
MAR08210 | D-galactosyl-N-acylsphingosine + H2O => ceramide pool + galactose | lysosome | 3.2.1.46 | GALC | - Closed in the default model.
MAR08211 | ceramide pool + H2O => sphingosine + fatty acid pool | lysosome | - | ASAH1 | -
MAR08212 | digalactosylceramide + PAPS => digalactosylceramidesulfate + H+ + PAP | Golgi apparatus | 2.8.2.11 | GAL3ST1 | - Closed in the default model.
MAR08217 | digalactosylceramide + H2O => D-galactosyl-N-acylsphingosine + galactose | lysosome | 3.2.1.22 | GLA | -
MAR08224 | acetyl-CoA + GD3 => 9-O-acetylated-GD3 + CoA | cytosol | - | SLC33A1 | -
MAR08227 | acetyl-CoA + GT3 => 9-O-acetylated-GT3 + CoA | cytosol | - | SLC33A1 | -
MAR08233 | H2O + sphinganine-1-phosphate => Pi + sphinganine | endoplasmic reticulum | 3.1.3.- | SGPP1 | - Closed in the default model.
MAR08235 | H2O + sphingosine-1-phosphate => Pi + sphingosine | endoplasmic reticulum | 3.1.3.- | SGPP1 | - Closed in the default model.
MAR08238 | H2O + sphingosine-1-phosphate => ethanolamine-phosphate + H+ + palmitate | endoplasmic reticulum | 4.1.2.27 | SGPL1 | - Closed in the default model.
MAR08248 | ceramide pool + UDP-glucose => glucosylceramide pool + H+ + UDP | endoplasmic reticulum | 2.4.1.80 | UGCG | -
MAR00765 | glucosylceramide pool + UDP-galactose => H+ + LacCer pool + UDP | endoplasmic reticulum | 2.4.1.- | GLT8D1 or B4GALT7 or PIGV or PIGB or POMGNT1 or B4GALT1 or UGGT2 or GALNTL5 or GALNT7 or B4GALT2 or A4GNT or B4GALT6 or PIGZ or GLT8D2 or B4GALT4 or GCNT7 or STT3A or UGGT1 or B4GALNT3 or PIGM or OGT or GBGT1 or B3GNT7 or B4GALT5 or B4GALT3 or B3GALT2 or B3GALNT2 or POGLUT1 or STT3B or B4GALNT2 or MGAT5B or B3GNT2 or B3GALT1 or FUT9 or POFUT3 or QTGAL or B3GNT4 or B3GNT5 or B3GNT8 or B3GNT3 or FUT7 or B4GALNT4 or B3GALT5 or B3GLCT or ALG1L1P or FUT4 or POFUT4 or B3GNT6 or GLT6D1 or MGAT4D or B3GNT9 or ALG1L2 | 10856719
MAR01351: Beta-1, 4 N-Acetylgalactosaminyltransferase | UDP-N-acetyl-D-galactosamine + Galactosyl Glucosyl Ceramide => GA2 + H+ + UDP | Golgi apparatus | 2.4.1.92 | B4GALNT1 | 1601877, 8702839
MAR12036: Beta-Galactosidase, Lysosomal | H2O + Ganglioside Gm1 => galactose + GM2 | lysosome | - | CTSA or GALNS or GLB1 or GM2A or PSAP or NEU1 | -
MAR12061: Hexosaminidase A, Lysosomal | GM2 + H2O => GM3 + N-acetylgalactosamine | lysosome | - | HEXB and GM2A and HEXA | -
MAR12065: Sialidase, Lysosomal (Neu1) | GM3 + H2O => N-acetylneuraminate + Galactosyl Glucosyl Ceramide | lysosome | - | CTSA and GALNS and GLB1 and NEU1 | - Closed in the default model.
MAR12037: Beta-Galactosidase, Lysosomal | H2O + GA1 => galactose + GA2 | lysosome | - | CTSA or GALNS or GLB1 or GM2A or PSAP or NEU1 | -
MAR12064: Hexosaminidase A;Lysosomal Or Hexosaminidase B;Lysosomal | H2O + GA2 => N-acetylgalactosamine + Galactosyl Glucosyl Ceramide | lysosome | - | (HEXB and GM2A and HEXA) or (HEXB and GM2A) | -
MAR12038: Beta-Galactosidase, Lysosomal | H2O + GD1b => galactose + GD2 | lysosome | - | GLB1 | -
MAR12062: Hexosaminidase A, Lysosomal | H2O + GD2 => N-acetylgalactosamine + GD3 | lysosome | - | HEXB and HEXA | -
MAR12053: Alpha-Galactosidase, Lysosomal | globotriaosylceramide + H2O => galactose + Galactosyl Glucosyl Ceramide | lysosome | - | GLA and PSAP | -
MAR12066: Sialidase, Cytosol (Neu2) | GD1a + H2O => N-acetylneuraminate + Ganglioside Gm1 | cytosol | - | NEU2 | - Closed in the default model.
MAR12068: Sialidase, Cytosol (Neu2) | H2O + Ganglioside Gm1 => GA1 + N-acetylneuraminate | cytosol | - | NEU2 | - Closed in the default model.
MAR12067: Sialidase, Cytosol (Neu2) | GD1b + H2O => N-acetylneuraminate + Ganglioside Gm1 | cytosol | - | NEU2 | - Closed in the default model.
MAR12069: Sialidase, Plasma Membrane (Neu3) | GD1c + H2O => N-acetylneuraminate + GM1b | extracellular | - | - | -
MAR12078: Sialidase, Plasma Membrane (Neu3) | H2O + GM1b => N-acetylneuraminate + GA1 | extracellular | - | NEU3 | -
MAR12071: Sialidase, Plasma Membrane (Neu3) | H2O + GD1a => N-acetylneuraminate + Ganglioside Gm1 | extracellular | - | NEU3 | - Closed in the default model.
MAR12075: Sialidase, Plasma Membrane (Neu3) | GQ1b + H2O => N-acetylneuraminate + GT1b | extracellular | - | NEU3 | - Closed in the default model.
MAR12073: Sialidase, Plasma Membrane (Neu3) | H2O + GT1b => N-acetylneuraminate + GD1b | extracellular | - | NEU3 | - Closed in the default model.
MAR12072: Sialidase, Plasma Membrane (Neu3) | H2O + GD1b => N-acetylneuraminate + Ganglioside Gm1 | extracellular | - | NEU3 | - Closed in the default model.
MAR12076: Sialidase, Plasma Membrane (Neu3) | H2O + GD2 => GM2 + N-acetylneuraminate | extracellular | - | NEU3 | - Closed in the default model.
MAR12063: Hexosaminidase A, Plasma Membrane | H2O + GM2 => N-acetylgalactosamine + GM3 | extracellular | - | HEXB and GM2A and HEXA | -
MAR12070: Sialidase, Plasma Membrane (Neu3) | H2O + GM3 => N-acetylneuraminate + Galactosyl Glucosyl Ceramide | extracellular | - | NEU3 | - Closed in the default model.
MAR12035: Beta-Galactosidase, Plasma Membrane | H2O + Galactosyl Glucosyl Ceramide => galactose + glucosylceramide pool | extracellular | - | GLB1 | - Closed in the default model.
MAR00766 | galactose + glucosylceramide pool => H2O + LacCer pool | extracellular | 3.2.1.23 | LCT or GLB1L or GLB1 | 12133002, 4475632, 5810070 Closed in the default model.
MAR12050: Beta-Glucosidase, Plasma Membrane (Gba2) | glucosylceramide pool + H2O => glucose + ceramide pool | extracellular | - | GBA2 | -
MAR12079: Sphingomyelin Synthase 2 | PC-LD pool + ceramide pool => SM pool + 1,2-diacylglycerol-LD-PC pool | extracellular | - | SGMS2 | - Closed in the default model.
MAR12087: Alpha-N-Acetylneuraminate Alpha-2, 8-Sialyltransferase | GM3 + CMP-N-acetylneuraminate => CMP + H+ + GD3 | extracellular | - | ST8SIA4 | -
MAR12074: Sialidase, Plasma Membrane (Neu3) | H2O + GD3 => N-acetylneuraminate + GM3 | extracellular | - | NEU3 | - Closed in the default model.
MAR00735 | ceramide pool + PC-LD pool => SM pool + 1,2-diacylglycerol-LD-PC pool | Golgi apparatus | 2.7.8.27 | SGMS2 or SGMS1 | 17449912, 14976195, 14685263, 4339164, 4817756
MAR08242 | H2O + SM pool => ceramide pool + H+ + phosphocholine | Golgi apparatus | 3.1.4.12 | SMPD3 | - Closed in the default model.
MAR12080: Sphingomyelin Synthase | ceramide pool + PC-LD pool => SM pool + 1,2-diacylglycerol-LD-PC pool | nucleus | - | - | - Closed in the default model.
MAR12086: Neutral Sphingomyelinase | H2O + SM pool => H+ + ceramide pool + phosphocholine | nucleus | - | SMPD3 | - Closed in the default model.

Genes: SGMS2, SGMS1, SPTLC1, SPTLC2, SPTLC3, KDSR, SPHK2, DBP, SPHK1, PLPP1, LPIN2, LPIN3, LPIN1, PLPP2, PLPP3, SGPL1, CERS4, CERS5, CERS2, CERS3, CERS6, CERS1, ACER3, ASAH1, ACER1, ACER2, ASAH2, DEGS1, DEGS2, CERK, UGCG, GBA2, GBA1, GBA3, GLT8D1, B4GALT7, PIGV, PIGB, POMGNT1, B4GALT1, UGGT2, GALNTL5, GALNT7, B4GALT2, A4GNT, B4GALT6, PIGZ, GLT8D2, B4GALT4, GCNT7, STT3A, UGGT1, B4GALNT3, PIGM, OGT, GBGT1, B3GNT7, B4GALT5, B4GALT3, B3GALT2, B3GALNT2, POGLUT1, STT3B, B4GALNT2, MGAT5B, B3GNT2, B3GALT1, FUT9, POFUT3, QTGAL, B3GNT4, B3GNT5, B3GNT8, B3GNT3, FUT7, B4GALNT4, B3GALT5, B3GLCT, ALG1L1P, FUT4, POFUT4, B3GNT6, GLT6D1, MGAT4D, B3GNT9, ALG1L2, LCT, GLB1L, GLB1, PLPPR2, PLPPR4, PLPPR3, PLPP5, PLPP4, SMPD3, SMPD2, SMPD4, SMPD1, ENPP7, A4GALT, B3GALNT1, ST3GAL1, ST3GAL4, ST3GAL2, ST6GALNAC2, ST8SIA1, B4GALNT1, B3GALT4, ST6GALNAC5, ST6GALNAC4, ST6GALNAC6, ST6GALNAC3, ST8SIA5, ST3GAL5, NAGA, TMPPE, GAL3ST1, ARSA, GALC, GLA, FUT1, FUT2, SLC33A1, SGPP1, CTSA, GALNS, GM2A, PSAP, NEU1, HEXB, HEXA, NEU2, NEU3, ST8SIA4